v1 (niazchebuet/mazie_CH): Reactions with no subsystem (part 61 of 94)
Organism: Zea mays
2256 reactions and 3193 genes.

reaction | equation | compartment | EC | gene rule | PMID
MR00799[d] | Malonyl-[Acyl-Carrier Protein] + Cis-Delta11-Melissoyl-Acps ⇌ CO2 + Holo-Acp-Synthases + Cis-Delta13-3-Oxo-Lacceroyl-Acps |  Mesophyll cytosol | - | LOC100280787 or LOC100279707 or LOC100280787 or LOC103638222 or LOC100280787 or LOC542018 or LOC100280787 or GRMZM2G111677 or LOC100280787 or LOC100286138 or LOC100280787 or LOC100286138 or LOC100280787 or LOC100383498 or LOC100280787 or LOC100285592 or LOC100280787 or AC233893.1_FGP003 or LOC100280787 or LOC103640425 or LOC100280787 or LOC100501899 or LOC100280787 or LOC100191621 or LOC100280787 or LOC100283134 or LOC100280787 or LOC100280304 or LOC100280787 or LOC100279917 or LOC100280787 or LOC100382314 or LOC100280787 or LOC100382638 or LOC100280787 or LOC103630762 or LOC100280787 or LOC100192519 or LOC100280787 or LOC100274137 or LOC100280787 or LOC100285225 or LOC100280787 or LOC100501504 or LOC100280787 or LOC100191738 or LOC100280787 or LOC100272813 or LOC100280787 or LOC100283095 or LOC100280787 or LOC100280714 or LOC100280787 or LOC100193451 or LOC100280787 or LOC100283031 or LOC100280787 or LOC100191595 or LOC100280787 or LOC103633519 or LOC100280787 or LOC100281769 or LOC100280787 or LOC100286157 or LOC100280787 or LOC100284244 or LOC100280787 or LOC100281789 or LOC100279707 or LOC103638222 or LOC100279707 or LOC542018 or LOC100279707 or GRMZM2G111677 or LOC100279707 or LOC100286138 or LOC100279707 or LOC100286138 or LOC100279707 or LOC100383498 or LOC100279707 or LOC100285592 or LOC100279707 or AC233893.1_FGP003 or LOC100279707 or LOC103640425 or LOC100279707 or LOC100501899 or LOC100279707 or LOC100191621 or LOC100279707 or LOC100283134 or LOC100279707 or LOC100280304 or LOC100279707 or LOC100279917 or LOC100279707 or LOC100382314 or LOC100279707 or LOC100382638 or LOC100279707 or LOC103630762 or LOC100279707 or LOC100192519 or LOC100279707 or LOC100274137 or LOC100279707 or LOC100285225 or LOC100279707 or LOC100501504 or LOC100279707 or LOC100191738 or LOC100279707 or LOC100272813 or LOC100279707 or LOC100283095 or LOC100279707 or LOC100280714 or LOC100279707 or LOC100193451 or LOC100279707 or LOC100283031 or LOC100279707 or LOC100191595 or LOC100279707 or LOC103633519 or LOC100279707 or LOC100281769 or LOC100279707 or LOC100286157 or LOC100279707 or LOC100284244 or LOC100279707 or LOC100281789 or LOC103638222 or LOC542018 or LOC103638222 or GRMZM2G111677 or LOC103638222 or LOC100286138 or LOC103638222 or LOC100286138 or LOC103638222 or LOC100383498 or LOC103638222 or LOC100285592 or LOC103638222 or AC233893.1_FGP003 or LOC103638222 or LOC103640425 or LOC103638222 or LOC100501899 or LOC103638222 or LOC100191621 or LOC103638222 or LOC100283134 or LOC103638222 or LOC100280304 or LOC103638222 or LOC100279917 or LOC103638222 or LOC100382314 or LOC103638222 or LOC100382638 or LOC103638222 or LOC103630762 or LOC103638222 or LOC100192519 or LOC103638222 or LOC100274137 or LOC103638222 or LOC100285225 or LOC103638222 or LOC100501504 or LOC103638222 or LOC100191738 or LOC103638222 or LOC100272813 or LOC103638222 or LOC100283095 or LOC103638222 or LOC100280714 or LOC103638222 or LOC100193451 or LOC103638222 or LOC100283031 or LOC103638222 or LOC100191595 or LOC103638222 or LOC103633519 or LOC103638222 or LOC100281769 or LOC103638222 or LOC100286157 or LOC103638222 or LOC100284244 or LOC103638222 or LOC100281789 or LOC542018 or GRMZM2G111677 or LOC542018 or LOC100286138 or LOC542018 or LOC100286138 or LOC542018 or LOC100383498 or LOC542018 or LOC100285592 or LOC542018 or AC233893.1_FGP003 or LOC542018 or LOC103640425 or LOC542018 or LOC100501899 or LOC542018 or LOC100191621 or LOC542018 or LOC100283134 or LOC542018 or LOC100280304 or LOC542018 or LOC100279917 or LOC542018 or LOC100382314 or LOC542018 or LOC100382638 or LOC542018 or LOC103630762 or LOC542018 or LOC100192519 or LOC542018 or LOC100274137 or LOC542018 or LOC100285225 or LOC542018 or LOC100501504 or LOC542018 or LOC100191738 or LOC542018 or LOC100272813 or LOC542018 or LOC100283095 or LOC542018 or LOC100280714 or LOC542018 or LOC100193451 or LOC542018 or LOC100283031 or LOC542018 or LOC100191595 or LOC542018 or LOC103633519 or LOC542018 or LOC100281769 or LOC542018 or LOC100286157 or LOC542018 or LOC100284244 or LOC542018 or LOC100281789 or GRMZM2G111677 or LOC100286138 or GRMZM2G111677 or LOC100286138 or GRMZM2G111677 or LOC100383498 or GRMZM2G111677 or LOC100285592 or GRMZM2G111677 or AC233893.1_FGP003 or GRMZM2G111677 or LOC103640425 or GRMZM2G111677 or LOC100501899 or GRMZM2G111677 or LOC100191621 or GRMZM2G111677 or LOC100283134 or GRMZM2G111677 or LOC100280304 or GRMZM2G111677 or LOC100279917 or GRMZM2G111677 or LOC100382314 or GRMZM2G111677 or LOC100382638 or GRMZM2G111677 or LOC103630762 or GRMZM2G111677 or LOC100192519 or GRMZM2G111677 or LOC100274137 or GRMZM2G111677 or LOC100285225 or GRMZM2G111677 or LOC100501504 or GRMZM2G111677 or LOC100191738 or GRMZM2G111677 or LOC100272813 or GRMZM2G111677 or LOC100283095 or GRMZM2G111677 or LOC100280714 or GRMZM2G111677 or LOC100193451 or GRMZM2G111677 or LOC100283031 or GRMZM2G111677 or LOC100191595 or GRMZM2G111677 or LOC103633519 or GRMZM2G111677 or LOC100281769 or GRMZM2G111677 or LOC100286157 or GRMZM2G111677 or LOC100284244 or GRMZM2G111677 or LOC100281789 or LOC100286138 or LOC100286138 or LOC100286138 or LOC100383498 or LOC100286138 or LOC100285592 or LOC100286138 or AC233893.1_FGP003 or LOC100286138 or LOC103640425 or LOC100286138 or LOC100501899 or LOC100286138 or LOC100191621 or LOC100286138 or LOC100283134 or LOC100286138 or LOC100280304 or LOC100286138 or LOC100279917 or LOC100286138 or LOC100382314 or LOC100286138 or LOC100382638 or LOC100286138 or LOC103630762 or LOC100286138 or LOC100192519 or LOC100286138 or LOC100274137 or LOC100286138 or LOC100285225 or LOC100286138 or LOC100501504 or LOC100286138 or LOC100191738 or LOC100286138 or LOC100272813 or LOC100286138 or LOC100283095 or LOC100286138 or LOC100280714 or LOC100286138 or LOC100193451 or LOC100286138 or LOC100283031 or LOC100286138 or LOC100191595 or LOC100286138 or LOC103633519 or LOC100286138 or LOC100281769 or LOC100286138 or LOC100286157 or LOC100286138 or LOC100284244 or LOC100286138 or LOC100281789 or LOC100286138 or LOC100383498 or LOC100286138 or LOC100285592 or LOC100286138 or AC233893.1_FGP003 or LOC100286138 or LOC103640425 or LOC100286138 or LOC100501899 or LOC100286138 or LOC100191621 or LOC100286138 or LOC100283134 or LOC100286138 or LOC100280304 or LOC100286138 or LOC100279917 or LOC100286138 or LOC100382314 or LOC100286138 or LOC100382638 or LOC100286138 or LOC103630762 or LOC100286138 or LOC100192519 or LOC100286138 or LOC100274137 or LOC100286138 or LOC100285225 or LOC100286138 or LOC100501504 or LOC100286138 or LOC100191738 or LOC100286138 or LOC100272813 or LOC100286138 or LOC100283095 or LOC100286138 or LOC100280714 or LOC100286138 or LOC100193451 or LOC100286138 or LOC100283031 or LOC100286138 or LOC100191595 or LOC100286138 or LOC103633519 or LOC100286138 or LOC100281769 or LOC100286138 or LOC100286157 or LOC100286138 or LOC100284244 or LOC100286138 or LOC100281789 or LOC100383498 or LOC100285592 or LOC100383498 or AC233893.1_FGP003 or LOC100383498 or LOC103640425 or LOC100383498 or LOC100501899 or LOC100383498 or LOC100191621 or LOC100383498 or LOC100283134 or LOC100383498 or LOC100280304 or LOC100383498 or LOC100279917 or LOC100383498 or LOC100382314 or LOC100383498 or LOC100382638 or LOC100383498 or LOC103630762 or LOC100383498 or LOC100192519 or LOC100383498 or LOC100274137 or LOC100383498 or LOC100285225 or LOC100383498 or LOC100501504 or LOC100383498 or LOC100191738 or LOC100383498 or LOC100272813 or LOC100383498 or LOC100283095 or LOC100383498 or LOC100280714 or LOC100383498 or LOC100193451 or LOC100383498 or LOC100283031 or LOC100383498 or LOC100191595 or LOC100383498 or LOC103633519 or LOC100383498 or LOC100281769 or LOC100383498 or LOC100286157 or LOC100383498 or LOC100284244 or LOC100383498 or LOC100281789 or LOC100285592 or AC233893.1_FGP003 or LOC100285592 or LOC103640425 or LOC100285592 or LOC100501899 or LOC100285592 or LOC100191621 or LOC100285592 or LOC100283134 or LOC100285592 or LOC100280304 or LOC100285592 or LOC100279917 or LOC100285592 or LOC100382314 or LOC100285592 or LOC100382638 or LOC100285592 or LOC103630762 or LOC100285592 or LOC100192519 or LOC100285592 or LOC100274137 or LOC100285592 or LOC100285225 or LOC100285592 or LOC100501504 or LOC100285592 or LOC100191738 or LOC100285592 or LOC100272813 or LOC100285592 or LOC100283095 or LOC100285592 or LOC100280714 or LOC100285592 or LOC100193451 or LOC100285592 or LOC100283031 or LOC100285592 or LOC100191595 or LOC100285592 or LOC103633519 or LOC100285592 or LOC100281769 or LOC100285592 or LOC100286157 or LOC100285592 or LOC100284244 or LOC100285592 or LOC100281789 or AC233893.1_FGP003 or LOC103640425 or AC233893.1_FGP003 or LOC100501899 or AC233893.1_FGP003 or LOC100191621 or AC233893.1_FGP003 or LOC100283134 or AC233893.1_FGP003 or LOC100280304 or AC233893.1_FGP003 or LOC100279917 or AC233893.1_FGP003 or LOC100382314 or AC233893.1_FGP003 or LOC100382638 or AC233893.1_FGP003 or LOC103630762 or AC233893.1_FGP003 or LOC100192519 or AC233893.1_FGP003 or LOC100274137 or AC233893.1_FGP003 or LOC100285225 or AC233893.1_FGP003 or LOC100501504 or AC233893.1_FGP003 or LOC100191738 or AC233893.1_FGP003 or LOC100272813 or AC233893.1_FGP003 or LOC100283095 or AC233893.1_FGP003 or LOC100280714 or AC233893.1_FGP003 or LOC100193451 or AC233893.1_FGP003 or LOC100283031 or AC233893.1_FGP003 or LOC100191595 or AC233893.1_FGP003 or LOC103633519 or AC233893.1_FGP003 or LOC100281769 or AC233893.1_FGP003 or LOC100286157 or AC233893.1_FGP003 or LOC100284244 or AC233893.1_FGP003 or LOC100281789 or LOC103640425 or LOC100501899 or LOC103640425 or LOC100191621 or LOC103640425 or LOC100283134 or LOC103640425 or LOC100280304 or LOC103640425 or LOC100279917 or LOC103640425 or LOC100382314 or LOC103640425 or LOC100382638 or LOC103640425 or LOC103630762 or LOC103640425 or LOC100192519 or LOC103640425 or LOC100274137 or LOC103640425 or LOC100285225 or LOC103640425 or LOC100501504 or LOC103640425 or LOC100191738 or LOC103640425 or LOC100272813 or LOC103640425 or LOC100283095 or LOC103640425 or LOC100280714 or LOC103640425 or LOC100193451 or LOC103640425 or LOC100283031 or LOC103640425 or LOC100191595 or LOC103640425 or LOC103633519 or LOC103640425 or LOC100281769 or LOC103640425 or LOC100286157 or LOC103640425 or LOC100284244 or LOC103640425 or LOC100281789 or LOC100501899 or LOC100191621 or LOC100501899 or LOC100283134 or LOC100501899 or LOC100280304 or LOC100501899 or LOC100279917 or LOC100501899 or LOC100382314 or LOC100501899 or LOC100382638 or LOC100501899 or LOC103630762 or LOC100501899 or LOC100192519 or LOC100501899 or LOC100274137 or LOC100501899 or LOC100285225 or LOC100501899 or LOC100501504 or LOC100501899 or LOC100191738 or LOC100501899 or LOC100272813 or LOC100501899 or LOC100283095 or LOC100501899 or LOC100280714 or LOC100501899 or LOC100193451 or LOC100501899 or LOC100283031 or LOC100501899 or LOC100191595 or LOC100501899 or LOC103633519 or LOC100501899 or LOC100281769 or LOC100501899 or LOC100286157 or LOC100501899 or LOC100284244 or LOC100501899 or LOC100281789 or LOC100191621 or LOC100283134 or LOC100191621 or LOC100280304 or LOC100191621 or LOC100279917 or LOC100191621 or LOC100382314 or LOC100191621 or LOC100382638 or LOC100191621 or LOC103630762 or LOC100191621 or LOC100192519 or LOC100191621 or LOC100274137 or LOC100191621 or LOC100285225 or LOC100191621 or LOC100501504 or LOC100191621 or LOC100191738 or LOC100191621 or LOC100272813 or LOC100191621 or LOC100283095 or LOC100191621 or LOC100280714 or LOC100191621 or LOC100193451 or LOC100191621 or LOC100283031 or LOC100191621 or LOC100191595 or LOC100191621 or LOC103633519 or LOC100191621 or LOC100281769 or LOC100191621 or LOC100286157 or LOC100191621 or LOC100284244 or LOC100191621 or LOC100281789 or LOC100283134 or LOC100280304 or LOC100283134 or LOC100279917 or LOC100283134 or LOC100382314 or LOC100283134 or LOC100382638 or LOC100283134 or LOC103630762 or LOC100283134 or LOC100192519 or LOC100283134 or LOC100274137 or LOC100283134 or LOC100285225 or LOC100283134 or LOC100501504 or LOC100283134 or LOC100191738 or LOC100283134 or LOC100272813 or LOC100283134 or LOC100283095 or LOC100283134 or LOC100280714 or LOC100283134 or LOC100193451 or LOC100283134 or LOC100283031 or LOC100283134 or LOC100191595 or LOC100283134 or LOC103633519 or LOC100283134 or LOC100281769 or LOC100283134 or LOC100286157 or LOC100283134 or LOC100284244 or LOC100283134 or LOC100281789 or LOC100280304 or LOC100279917 or LOC100280304 or LOC100382314 or LOC100280304 or LOC100382638 or LOC100280304 or LOC103630762 or LOC100280304 or LOC100192519 or LOC100280304 or LOC100274137 or LOC100280304 or LOC100285225 or LOC100280304 or LOC100501504 or LOC100280304 or LOC100191738 or LOC100280304 or LOC100272813 or LOC100280304 or LOC100283095 or LOC100280304 or LOC100280714 or LOC100280304 or LOC100193451 or LOC100280304 or LOC100283031 or LOC100280304 or LOC100191595 or LOC100280304 or LOC103633519 or LOC100280304 or LOC100281769 or LOC100280304 or LOC100286157 or LOC100280304 or LOC100284244 or LOC100280304 or LOC100281789 or LOC100279917 or LOC100382314 or LOC100279917 or LOC100382638 or LOC100279917 or LOC103630762 or LOC100279917 or LOC100192519 or LOC100279917 or LOC100274137 or LOC100279917 or LOC100285225 or LOC100279917 or LOC100501504 or LOC100279917 or LOC100191738 or LOC100279917 or LOC100272813 or LOC100279917 or LOC100283095 or LOC100279917 or LOC100280714 or LOC100279917 or LOC100193451 or LOC100279917 or LOC100283031 or LOC100279917 or LOC100191595 or LOC100279917 or LOC103633519 or LOC100279917 or LOC100281769 or LOC100279917 or LOC100286157 or LOC100279917 or LOC100284244 or LOC100279917 or LOC100281789 or LOC100382314 or LOC100382638 or LOC100382314 or LOC103630762 or LOC100382314 or LOC100192519 or LOC100382314 or LOC100274137 or LOC100382314 or LOC100285225 or LOC100382314 or LOC100501504 or LOC100382314 or LOC100191738 or LOC100382314 or LOC100272813 or LOC100382314 or LOC100283095 or LOC100382314 or LOC100280714 or LOC100382314 or LOC100193451 or LOC100382314 or LOC100283031 or LOC100382314 or LOC100191595 or LOC100382314 or LOC103633519 or LOC100382314 or LOC100281769 or LOC100382314 or LOC100286157 or LOC100382314 or LOC100284244 or LOC100382314 or LOC100281789 or LOC100382638 or LOC103630762 or LOC100382638 or LOC100192519 or LOC100382638 or LOC100274137 or LOC100382638 or LOC100285225 or LOC100382638 or LOC100501504 or LOC100382638 or LOC100191738 or LOC100382638 or LOC100272813 or LOC100382638 or LOC100283095 or LOC100382638 or LOC100280714 or LOC100382638 or LOC100193451 or LOC100382638 or LOC100283031 or LOC100382638 or LOC100191595 or LOC100382638 or LOC103633519 or LOC100382638 or LOC100281769 or LOC100382638 or LOC100286157 or LOC100382638 or LOC100284244 or LOC100382638 or LOC100281789 or LOC103630762 or LOC100192519 or LOC103630762 or LOC100274137 or LOC103630762 or LOC100285225 or LOC103630762 or LOC100501504 or LOC103630762 or LOC100191738 or LOC103630762 or LOC100272813 or LOC103630762 or LOC100283095 or LOC103630762 or LOC100280714 or LOC103630762 or LOC100193451 or LOC103630762 or LOC100283031 or LOC103630762 or LOC100191595 or LOC103630762 or LOC103633519 or LOC103630762 or LOC100281769 or LOC103630762 or LOC100286157 or LOC103630762 or LOC100284244 or LOC103630762 or LOC100281789 or LOC100192519 or LOC100274137 or LOC100192519 or LOC100285225 or LOC100192519 or LOC100501504 or LOC100192519 or LOC100191738 or LOC100192519 or LOC100272813 or LOC100192519 or LOC100283095 or LOC100192519 or LOC100280714 or LOC100192519 or LOC100193451 or LOC100192519 or LOC100283031 or LOC100192519 or LOC100191595 or LOC100192519 or LOC103633519 or LOC100192519 or LOC100281769 or LOC100192519 or LOC100286157 or LOC100192519 or LOC100284244 or LOC100192519 or LOC100281789 or LOC100274137 or LOC100285225 or LOC100274137 or LOC100501504 or LOC100274137 or LOC100191738 or LOC100274137 or LOC100272813 or LOC100274137 or LOC100283095 or LOC100274137 or LOC100280714 or LOC100274137 or LOC100193451 or LOC100274137 or LOC100283031 or LOC100274137 or LOC100191595 or LOC100274137 or LOC103633519 or LOC100274137 or LOC100281769 or LOC100274137 or LOC100286157 or LOC100274137 or LOC100284244 or LOC100274137 or LOC100281789 or LOC100285225 or LOC100501504 or LOC100285225 or LOC100191738 or LOC100285225 or LOC100272813 or LOC100285225 or LOC100283095 or LOC100285225 or LOC100280714 or LOC100285225 or LOC100193451 or LOC100285225 or LOC100283031 or LOC100285225 or LOC100191595 or LOC100285225 or LOC103633519 or LOC100285225 or LOC100281769 or LOC100285225 or LOC100286157 or LOC100285225 or LOC100284244 or LOC100285225 or LOC100281789 or LOC100501504 or LOC100191738 or LOC100501504 or LOC100272813 or LOC100501504 or LOC100283095 or LOC100501504 or LOC100280714 or LOC100501504 or LOC100193451 or LOC100501504 or LOC100283031 or LOC100501504 or LOC100191595 or LOC100501504 or LOC103633519 or LOC100501504 or LOC100281769 or LOC100501504 or LOC100286157 or LOC100501504 or LOC100284244 or LOC100501504 or LOC100281789 or LOC100191738 or LOC100272813 or LOC100191738 or LOC100283095 or LOC100191738 or LOC100280714 or LOC100191738 or LOC100193451 or LOC100191738 or LOC100283031 or LOC100191738 or LOC100191595 or LOC100191738 or LOC103633519 or LOC100191738 or LOC100281769 or LOC100191738 or LOC100286157 or LOC100191738 or LOC100284244 or LOC100191738 or LOC100281789 or LOC100272813 or LOC100283095 or LOC100272813 or LOC100280714 or LOC100272813 or LOC100193451 or LOC100272813 or LOC100283031 or LOC100272813 or LOC100191595 or LOC100272813 or LOC103633519 or LOC100272813 or LOC100281769 or LOC100272813 or LOC100286157 or LOC100272813 or LOC100284244 or LOC100272813 or LOC100281789 or LOC100283095 or LOC100280714 or LOC100283095 or LOC100193451 or LOC100283095 or LOC100283031 or LOC100283095 or LOC100191595 or LOC100283095 or LOC103633519 or LOC100283095 or LOC100281769 or LOC100283095 or LOC100286157 or LOC100283095 or LOC100284244 or LOC100283095 or LOC100281789 or LOC100280714 or LOC100193451 or LOC100280714 or LOC100283031 or LOC100280714 or LOC100191595 or LOC100280714 or LOC103633519 or LOC100280714 or LOC100281769 or LOC100280714 or LOC100286157 or LOC100280714 or LOC100284244 or LOC100280714 or LOC100281789 or LOC100193451 or LOC100283031 or LOC100193451 or LOC100191595 or LOC100193451 or LOC103633519 or LOC100193451 or LOC100281769 or LOC100193451 or LOC100286157 or LOC100193451 or LOC100284244 or LOC100193451 or LOC100281789 or LOC100283031 or LOC100191595 or LOC100283031 or LOC103633519 or LOC100283031 or LOC100281769 or LOC100283031 or LOC100286157 or LOC100283031 or LOC100284244 or LOC100283031 or LOC100281789 or LOC100191595 or LOC103633519 or LOC100191595 or LOC100281769 or LOC100191595 or LOC100286157 or LOC100191595 or LOC100284244 or LOC100191595 or LOC100281789 or LOC103633519 or LOC100281769 or LOC103633519 or LOC100286157 or LOC103633519 or LOC100284244 or LOC103633519 or LOC100281789 or LOC100281769 or LOC100286157 or LOC100281769 or LOC100284244 or LOC100281769 or LOC100281789 or LOC100286157 or LOC100284244 or LOC100286157 or LOC100281789 or LOC100284244 or LOC100281789 | -
MR00804[d] | NADPH + Cis-Delta13-3-Oxo-Lacceroyl-Acps ⇌ NADP + Cis-Delta13-3-Hydroxylacceroyl-Acps |  Mesophyll cytosol | - | LOC100273168 or LOC100272980 or LOC100273168 or LOC100272980 or LOC100273168 or LOC100274506 or LOC100273168 or LOC103646607 or LOC100272980 or LOC100272980 or LOC100272980 or LOC100274506 or LOC100272980 or LOC103646607 or LOC100272980 or LOC100274506 or LOC100272980 or LOC103646607 or LOC100274506 or LOC103646607 | -